Reactions with no subsystem in Anaerotruncus sp. G3(2012) (part 2 of 3)
Subsystem of Anaerotruncus_sp__G3(2012)_SEED_model (LuisSoares/MMinte), a genome-scale metabolic model of Anaerotruncus sp. G3(2012). It holds 355 reactions and 285 genes.

reaction | equation | compartment | EC | gene rule | PMID
10-methyl-trans-dodec-2-enoyl-ACP:NADP+ oxidoreductase (A-specific) | H+ + 10-methyl-trans-dodec-2-enoyl-ACP + NADPH → 10-methyl-dodecanoyl-ACP + NADP | cytosol_0 | 1.3.1.0 | unknown gene | -
10-methyl-dodecanoyl-ACP:malonyl-[acyl-carrier-protein] C-acyltransferase (decarboxylating) | Malonyl-acyl-carrierprotein- + 10-methyl-dodecanoyl-ACP → CO2 + ACP + 12-methyl-3-oxo-tetra-decanoyl-ACP | cytosol_0 | 2.3.1.0 | fig|1235835.3.peg.3239 and fig|1235835.3.peg.3242 | -
12-methyl-3-oxo-tetra-decanoyl-ACP:NADP+ oxidoreductase | NADPH + H+ + 12-methyl-3-oxo-tetra-decanoyl-ACP ⇌ NADP + 12-methyl-3-hydroxy-tetra-decanoyl-ACP | cytosol_0 | 1.1.1.0 | fig|1235835.3.peg.452 or fig|1235835.3.peg.1622 or fig|1235835.3.peg.1879 or fig|1235835.3.peg.1626 or fig|1235835.3.peg.3241 or fig|1235835.3.peg.871 | -
12-methyl-3-hydroxy-tetra-decanoyl-ACP hydro-lyase | 12-methyl-3-hydroxy-tetra-decanoyl-ACP → H2O + 12-methyl-trans-tetra-dec-2-enoyl-ACP | cytosol_0 | 4.2.1.0 | unknown gene | -
12-methyl-trans-tetra-dec-2-enoyl-ACP:NAD+ oxidoreductase (A-specific) | H+ + 12-methyl-trans-tetra-dec-2-enoyl-ACP + NADH → 12-methyl-tetra-decanoyl-ACP + NAD | cytosol_0 | 1.3.1.0 | unknown gene | -
12-methyl-tetra-decanoyl-ACP:malonyl-[acyl-carrier-protein] C-acyltransferase (decarboxylating) | Malonyl-acyl-carrierprotein- + 12-methyl-tetra-decanoyl-ACP → CO2 + ACP + 14-methyl-3-oxo-hexa-decanoyl-ACP | cytosol_0 | 2.3.1.0 | fig|1235835.3.peg.3239 and fig|1235835.3.peg.3242 | -
14-methyl-3-oxo-hexa-decanoyl-ACP:NADP+ oxidoreductase | NADPH + H+ + 14-methyl-3-oxo-hexa-decanoyl-ACP ⇌ NADP + 14-methyl-3-hydroxy-hexa-decanoyl-ACP | cytosol_0 | 1.1.1.0 | fig|1235835.3.peg.452 or fig|1235835.3.peg.1622 or fig|1235835.3.peg.1879 or fig|1235835.3.peg.1626 or fig|1235835.3.peg.3241 or fig|1235835.3.peg.871 | -
14-methyl-3-hydroxy-hexa-decanoyl-ACP hydro-lyase | 14-methyl-3-hydroxy-hexa-decanoyl-ACP → H2O + 14-methyl-trans-hexa-dec-2-enoyl-ACP | cytosol_0 | 4.2.1.0 | unknown gene | -
14-methyl-trans-hexa-dec-2-enoyl-ACP:NADP+ oxidoreductase (A-specific) | H+ + 14-methyl-trans-hexa-dec-2-enoyl-ACP + NADPH → NADP + 14-methyl-hexa-decanoyl-ACP | cytosol_0 | 1.3.1.0 | unknown gene | -
DNA replication | → DNA replication | cytosol_0 | - | fig|1235835.3.peg.3074 and (fig|1235835.3.peg.349 or RefSeq.1235835.3.ASTA01000006.CDS.114639.116621.fwd or fig|1235835.3.peg.3076) and (fig|1235835.3.peg.3011 or RefSeq.1235835.3.ASTA01000038.CDS.29083.30864.fwd or fig|1235835.3.peg.1957 or fig|1235835.3.peg.3031 or fig|1235835.3.peg.1232 or fig|1235835.3.peg.2244) and unknown gene and (fig|1235835.3.peg.512 or fig|1235835.3.peg.3606 or fig|1235835.3.peg.2316) and fig|1235835.3.peg.2569 and (fig|1235835.3.peg.1653 or fig|1235835.3.peg.623) and fig|1235835.3.peg.1606 and (fig|1235835.3.peg.893 or fig|1235835.3.peg.3324 or RefSeq.1235835.3.ASTA01000099.CDS.7729.8148.fwd or fig|1235835.3.peg.1444 or fig|1235835.3.peg.3594 or RefSeq.1235835.3.ASTA01000031.CDS.65988.66443.rev or RefSeq.1235835.3.ASTA01000124.CDS.6370.6789.fwd or RefSeq.1235835.3.ASTA01000017.CDS.83932.84351.fwd) and (fig|1235835.3.peg.1825 or RefSeq.1235835.3.ASTA01000037.CDS.18192.18716.rev) and unknown gene and fig|1235835.3.peg.299 and fig|1235835.3.peg.1826 and unknown gene and (RefSeq.1235835.3.ASTA01000031.CDS.205308.207440.fwd or fig|1235835.3.peg.1601) and (fig|1235835.3.peg.3082 or RefSeq.1235835.3.ASTA01000093.CDS.43741.45063.rev) and fig|1235835.3.peg.1290 and (fig|1235835.3.peg.957 or fig|1235835.3.peg.535) and fig|1235835.3.peg.3080 and fig|1235835.3.peg.1183 and fig|1235835.3.peg.797 and fig|1235835.3.peg.412 and fig|1235835.3.peg.351 | -
ATP:guanidinoethyyl-methyl-phosphate phosphotransferase | ATP + Guanidinoethyl methyl phosphate ⇌ ADP + H+ + N'-Phosphoguanidinoethyl methyl phosphate | cytosol_0 | 2.7.3.7 | fig|1235835.3.peg.347 | -
Lysophospholipase L1 (2-acylglycerophosphoethanolamine, n-C16:1) (periplasm) | H2O + 1-Acyl-sn-glycero-3-phosphoethanolamine hexadec-9-enoyl ⇌ H+ + Glycerophosphoethanolamine + hexadecenoate | cytosol_0 | 3.1.1.5 | fig|1235835.3.peg.1937 | -
Lysophospholipase L2 (2-acylglycerophosphoethanolamine, n-C12:0) | H2O + 2-Acyl-sn-glycero-3-phosphoethanolamine dodecanoyl ⇌ H+ + Glycerophosphoethanolamine + ddca | cytosol_0 | 3.1.1.5 | fig|1235835.3.peg.1937 | -
Lysophospholipase L1 (2-acylglycerophosphoethanolamine, n-C18:1) (periplasm) | H2O + L-2-Lysophosphatidylethanolamine ⇌ H+ + Glycerophosphoethanolamine + octadecenoate | cytosol_0 | 3.1.1.5 | fig|1235835.3.peg.1937 | -
Lysophospholipase L2 (2-acylglycerophosphoethanolamine, n-C16:0) | H2O + 2-Acyl-sn-glycero-3-phosphoethanolamine (n-C16:0) ⇌ H+ + Palmitate + Glycerophosphoethanolamine | cytosol_0 | 3.1.1.5 | fig|1235835.3.peg.1937 | -
Lysophospholipase L1 (2-acylglycerophosphotidate, n-C16:0) (periplasm) | H2O + 1-hexadecanoyl-sn-glycerol 3-phosphate ⇌ 2 H+ + Glycerol-3-phosphate + Palmitate | cytosol_0 | 3.1.1.5 | fig|1235835.3.peg.1937 | -
isopentadecanoyl-CDPdiacylglycerol:sn-glycerol-3-phosphate 3-phosphatidyltransferase | Glycerol-3-phosphate + CDP-1,2-diisopentadecanoylglycerol ⇌ CMP + Diisopentadecanoylphosphatidylglycerophosphate | cytosol_0 | 2.7.8.5 | fig|1235835.3.peg.1554 | -
isopentadecanoyl-Phosphatidylglycerophosphate phosphohydrolase | H2O + Diisopentadecanoylphosphatidylglycerophosphate → Phosphate + H+ + Diisopentadecanoylphosphatidylglycerol | cytosol_0 | 3.1.3.27 | fig|1235835.3.peg.2506 | -
Lysophospholipase L2 (2-acylglycerophosphotidate, n-C12:0) | H2O + 2-dodecanoyl-sn-glycerol 3-phosphate ⇌ 2 H+ + Glycerol-3-phosphate + ddca | cytosol_0 | 3.1.1.5 | fig|1235835.3.peg.1937 | -
Lysophospholipase L1 (2-acylglycerophosphotidate, n-C12:0) (periplasm) | H2O + 1-dodecanoyl-sn-glycerol 3-phosphate ⇌ H+ + Glycerol-3-phosphate + ddca | cytosol_0 | 3.1.1.5 | fig|1235835.3.peg.1937 | -
Lysophospholipase L2 (2-acylglycerophosphotidate, n-C18:1) | H2O + 2-octadec-11-enoyl-sn-glycerol 3-phosphate ⇌ 2 H+ + Glycerol-3-phosphate + octadecenoate | cytosol_0 | 3.1.1.5 | fig|1235835.3.peg.1937 | -
Lysophospholipase L1 (2-acylglycerophosphotidate, n-C18:1) (periplasm) | H2O + 1-octadec-11-enoyl-sn-glycerol 3-phosphate ⇌ 2 H+ + Glycerol-3-phosphate + octadecenoate | cytosol_0 | 3.1.1.5 | fig|1235835.3.peg.1937 | -
anteisopentadecanoyl-CDPdiacylglycerol:sn-glycerol-3-phosphate 3-phosphatidyltransferase | Glycerol-3-phosphate + CDP-1,2-dianteisopentadecanoylglycerol ⇌ CMP + Dianteisopentadecanoylphosphatidylglycerophosphate | cytosol_0 | 2.7.8.5 | fig|1235835.3.peg.1554 | -
anteisopentadecanoyl-Phosphatidylglycerophosphate phosphohydrolase | H2O + Dianteisopentadecanoylphosphatidylglycerophosphate → Phosphate + H+ + Dianteisopentadecanoylphosphatidylglycerol | cytosol_0 | 3.1.3.27 | fig|1235835.3.peg.2506 | -
Phosphatidylglycerol synthase (n-C16:0) | Glycerol-3-phosphate + CDP-1,2-dihexadecanoylglycerol ⇌ CMP + Phosphatidylglycerophosphate dihexadecanoyl | cytosol_0 | 2.7.8.5 | fig|1235835.3.peg.1554 | -
phosphatidylglycerol phosphate phosphatase (n-C16:0) | H2O + Phosphatidylglycerophosphate dihexadecanoyl → Phosphate + H+ + Phosphatidylglycerol dihexadecanoyl | cytosol_0 | 3.1.3.27 | fig|1235835.3.peg.2506 | -
Phosphatidylglycerol synthase (n-C18:1) | Glycerol-3-phosphate + CDP-1,2-dioctadec-11-enoylglycerol ⇌ CMP + Phosphatidylglycerophosphate dioctadec-11-enoyl | cytosol_0 | 2.7.8.5 | fig|1235835.3.peg.1554 | -
phosphatidylglycerol phosphate phosphatase (n-C18:1) | H2O + Phosphatidylglycerophosphate dioctadec-11-enoyl → Phosphate + H+ + Phosphatidylglycerol dioctadec-11-enoyl | cytosol_0 | 3.1.3.27 | fig|1235835.3.peg.2506 | -
Lysophospholipase L2 (2-acylglycerophosphotidate, n-C18:0) | H2O + 2-octadecanoyl-sn-glycerol 3-phosphate ⇌ 2 H+ + Glycerol-3-phosphate + ocdca | cytosol_0 | 3.1.1.5 | fig|1235835.3.peg.1937 | -
Lysophospholipase L1 (2-acylglycerophosphotidate, n-C18:0) (periplasm) | H2O + 1-octadecanoyl-sn-glycerol 3-phosphate ⇌ H+ + Glycerol-3-phosphate + ocdca | cytosol_0 | 3.1.1.5 | fig|1235835.3.peg.1937 | -
isohexadecanoyl-CDPdiacylglycerol:sn-glycerol-3-phosphate 3-phosphatidyltransferase | Glycerol-3-phosphate + CDP-1,2-diisohexadecanoylglycerol ⇌ CMP + Diisohexadecanoylphosphatidylglycerophosphate | cytosol_0 | 2.7.8.5 | fig|1235835.3.peg.1554 | -
isohexadecanoyl-Phosphatidylglycerophosphate phosphohydrolase | H2O + Diisohexadecanoylphosphatidylglycerophosphate → Phosphate + H+ + Diisohexadecanoylphosphatidylglycerol | cytosol_0 | 3.1.3.27 | fig|1235835.3.peg.2506 | -
Lysophospholipase L2 (2-acylglycerophosphotidate, n-C16:1) | H2O + 2-hexadec-9-enoyl-sn-glycerol 3-phosphate ⇌ 2 H+ + Glycerol-3-phosphate + hexadecenoate | cytosol_0 | 3.1.1.5 | fig|1235835.3.peg.1937 | -
Phosphatidylglycerol synthase (n-C18:0) | Glycerol-3-phosphate + CDP-1,2-dioctadecanoylglycerol ⇌ CMP + Phosphatidylglycerophosphate dioctadecanoyl | cytosol_0 | 2.7.8.5 | fig|1235835.3.peg.1554 | -
phosphatidylglycerol phosphate phosphatase (n-C18:0) | H2O + Phosphatidylglycerophosphate dioctadecanoyl → Phosphate + H+ + Phosphatidylglycerol dioctadecanoyl | cytosol_0 | 3.1.3.27 | fig|1235835.3.peg.2506 | -
Lysophospholipase L2 (2-acylglycerophosphotidate, n-C16:0) | H2O + 2-hexadecanoyl-sn-glycerol 3-phosphate ⇌ 2 H+ + Glycerol-3-phosphate + Palmitate | cytosol_0 | 3.1.1.5 | fig|1235835.3.peg.1937 | -
Phosphatidylglycerol synthase (n-C14:1) | Glycerol-3-phosphate + CDP-1,2-ditetradec-7-enoylglycerol ⇌ CMP + Phosphatidylglycerophosphate ditetradec-7-enoyl | cytosol_0 | 2.7.8.5 | fig|1235835.3.peg.1554 | -
phosphatidylglycerol phosphate phosphatase (n-C14:1) | H2O + Phosphatidylglycerophosphate ditetradec-7-enoyl → Phosphate + H+ + Phosphatidylglycerol ditetradec-7-enoyl | cytosol_0 | 3.1.3.27 | fig|1235835.3.peg.2506 | -
Lysophospholipase L2 (2-acylglycerophosphotidate, n-C14:0) | H2O + 2-tetradecanoyl-sn-glycerol 3-phosphate ⇌ 2 H+ + Glycerol-3-phosphate + Myristic acid | cytosol_0 | 3.1.1.5 | fig|1235835.3.peg.1937 | -
Phosphatidylglycerol synthase (n-C14:0) | Glycerol-3-phosphate + CDP-1,2-ditetradecanoylglycerol ⇌ CMP + Phosphatidylglycerophosphate ditetradecanoyl | cytosol_0 | 2.7.8.5 | fig|1235835.3.peg.1554 | -
phosphatidylglycerol phosphate phosphatase (n-C14:0) | H2O + Phosphatidylglycerophosphate ditetradecanoyl → Phosphate + H+ + Phosphatidylglycerol ditetradecanoyl | cytosol_0 | 3.1.3.27 | fig|1235835.3.peg.2506 | -
Lysophospholipase L1 (2-acylglycerophosphotidate, n-C16:1) (periplasm) | H2O + 1-hexadec-9-enoyl-sn-glycerol 3-phosphate ⇌ 2 H+ + Glycerol-3-phosphate + hexadecenoate | cytosol_0 | 3.1.1.5 | fig|1235835.3.peg.1937 | -
isotetradecanoyl-CDPdiacylglycerol:sn-glycerol-3-phosphate 3-phosphatidyltransferase | Glycerol-3-phosphate + CDP-1,2-diisotetradecanoylglycerol ⇌ CMP + Diisotetradecanoylphosphatidylglycerophosphate | cytosol_0 | 2.7.8.5 | fig|1235835.3.peg.1554 | -
isotetradecanoyl-Phosphatidylglycerophosphate phosphohydrolase | H2O + Diisotetradecanoylphosphatidylglycerophosphate → Phosphate + H+ + Diisotetradecanoylphosphatidylglycerol | cytosol_0 | 3.1.3.27 | fig|1235835.3.peg.2506 | -
Lysophospholipase L1 (2-acylglycerophosphotidate, n-C14:0) (periplasm) | H2O + 1-tetradecanoyl-sn-glycerol 3-phosphate ⇌ H+ + Glycerol-3-phosphate + Myristic acid | cytosol_0 | 3.1.1.5 | fig|1235835.3.peg.1937 | -
Phosphatidylglycerol synthase (n-C12:0) | Glycerol-3-phosphate + CDP-1,2-didodecanoylglycerol ⇌ CMP + Phosphatidylglycerophosphate didodecanoyl | cytosol_0 | 2.7.8.5 | fig|1235835.3.peg.1554 | -
phosphatidylglycerol phosphate phosphatase (n-C14:0) | H2O + Phosphatidylglycerophosphate didodecanoyl → Phosphate + H+ + Phosphatidylglycerol didodecanoyl | cytosol_0 | 3.1.3.27 | fig|1235835.3.peg.2506 | -
Phosphatidylglycerol synthase (n-C16:1) | Glycerol-3-phosphate + CDP-1,2-dihexadec-9-enoylglycerol ⇌ CMP + Phosphatidylglycerophosphate dihexadec-9-enoyl | cytosol_0 | 2.7.8.5 | fig|1235835.3.peg.1554 | -
phosphatidylglycerol phosphate phosphatase (n-C16:1) | H2O + Phosphatidylglycerophosphate dihexadec-9-enoyl → Phosphate + H+ + Phosphatidylglycerol dihexadec-9-enoyl | cytosol_0 | 3.1.3.27 | fig|1235835.3.peg.2506 | -
Lysophospholipase L2 (2-acylglycerophosphoethanolamine, n-C14:0) | H2O + 2-Acyl-sn-glycero-3-phosphoethanolamine tetradecanoyl ⇌ H+ + Glycerophosphoethanolamine + Myristic acid | cytosol_0 | 3.1.1.5 | fig|1235835.3.peg.1937 | -
Lysophospholipase L2 (2-acylglycerophosphoethanolamine, n-C18:1) | H2O + 2-Acyl-sn-glycero-3-phosphoethanolamine octadec-11-enoyl ⇌ H+ + Glycerophosphoethanolamine + octadecenoate | cytosol_0 | 3.1.1.5 | fig|1235835.3.peg.1937 | -
Lysophospholipase L2 (2-acylglycerophosphoethanolamine, n-C18:0) | H2O + 2-Acyl-sn-glycero-3-phosphoethanolamine (n-C18:0) ⇌ H+ + Glycerophosphoethanolamine + ocdca | cytosol_0 | 3.1.1.5 | fig|1235835.3.peg.1937 | -
Lysophospholipase L1 (2-acylglycerophosphoethanolamine, n-C14:0) (periplasm) | H2O + 1-Acyl-sn-glycero-3-phosphoethanolamine tetradecanoyl ⇌ H+ + Glycerophosphoethanolamine + Myristic acid | cytosol_0 | 3.1.1.5 | fig|1235835.3.peg.1937 | -
Lysophospholipase L1 (2-acylglycerophosphoethanolamine, n-C12:0) (periplasm) | H2O + 1-Acyl-sn-glycero-3-phosphoethanolamine dodecanoyl ⇌ H+ + Glycerophosphoethanolamine + ddca | cytosol_0 | 3.1.1.5 | fig|1235835.3.peg.1937 | -
Lysophospholipase L1 (2-acylglycerophosphoethanolamine, n-C16:0) (periplasm) | H2O + 1-Acyl-sn-glycero-3-phosphoethanolamine hexadecanoyl ⇌ H+ + Palmitate + Glycerophosphoethanolamine | cytosol_0 | 3.1.1.5 | fig|1235835.3.peg.1937 | -
Lysophospholipase L1 (2-acylglycerophosphoglycerol, n-C16:0) (periplasm) | H2O + 1-Acyl-sn-glycero-3-phosphoglycerol hexadecanoyl ⇌ H+ + Palmitate + Glycerophosphoglycerol | cytosol_0 | 3.1.1.5 | fig|1235835.3.peg.1937 | -
Lysophospholipase L2 (2-acylglycerophosphoglycerol, n-C16:0) | H2O + 2-Acyl-sn-glycero-3-phosphoglycerol hexadecanoyl ⇌ H+ + Palmitate + Glycerophosphoglycerol | cytosol_0 | 3.1.1.5 | fig|1235835.3.peg.1937 | -
Lysophospholipase L1 (2-acylglycerophosphoglycerol, n-C16:1) (periplasm) | H2O + 1-Acyl-sn-glycero-3-phosphoglycerol hexadec-9-enoyl ⇌ H+ + Glycerophosphoglycerol + hexadecenoate | cytosol_0 | 3.1.1.5 | fig|1235835.3.peg.1937 | -
Lysophospholipase L2 (2-acylglycerophosphoglycerol, n-C12:0) | H2O + 2-Acyl-sn-glycero-3-phosphoglycerol dodecanoyl ⇌ H+ + ddca + Glycerophosphoglycerol | cytosol_0 | 3.1.1.5 | fig|1235835.3.peg.1937 | -
Lysophospholipase L1 (2-acylglycerophosphoglycerol, n-C12:0) (periplasm) | H2O + 1-Acyl-sn-glycero-3-phosphoglycerol dodecanoyl ⇌ H+ + ddca + Glycerophosphoglycerol | cytosol_0 | 3.1.1.5 | fig|1235835.3.peg.1937 | -
Lysophospholipase L1 (2-acylglycerophosphoglycerol, n-C18:0) (periplasm) | H2O + 1-Acyl-sn-glycero-3-phosphoglycerol octadecanoyl ⇌ H+ + ocdca + Glycerophosphoglycerol | cytosol_0 | 3.1.1.5 | fig|1235835.3.peg.1937 | -
Lysophospholipase L2 (2-acylglycerophosphoglycerol, n-C18:0) | H2O + 2-Acyl-sn-glycero-3-phosphoglycerol octadecanoyl ⇌ H+ + ocdca + Glycerophosphoglycerol | cytosol_0 | 3.1.1.5 | fig|1235835.3.peg.1937 | -
Phospholipase A2 (phosphatidate, n-C18:0) (periplasm) | 2 H+ + ocdca + 1-octadecanoyl-sn-glycerol 3-phosphate → H2O + 1,2-dioctadecanoyl-sn-glycerol 3-phosphate | cytosol_0 | 3.1.1.4 | unknown gene | -
CDP-diacylglycerol synthetase (n-C18:0) | CTP + 1,2-dioctadecanoyl-sn-glycerol 3-phosphate ⇌ PPi + H+ + CDP-1,2-dioctadecanoylglycerol | cytosol_0 | 2.7.7.41 | fig|1235835.3.peg.1649 | -
Phosphatidylserine syntase (n-C18:0) | L-Serine + CDP-1,2-dioctadecanoylglycerol → phosphatidylserine dioctadecanoyl + 2 H+ + CMP | cytosol_0 | 2.7.8.8 | unknown gene | -
Phosphatidylserine decarboxylase (n-C18:0) | phosphatidylserine dioctadecanoyl + 2 H+ → CO2 + phosphatidylethanolamine dioctadecanoyl | cytosol_0 | 4.1.1.65 | unknown gene | -
diacylglycerol kinase (n-C18:0) | ATP + 1,2-Diacyl-sn-glycerol dioctadecanoyl ⇌ ADP + 1,2-dioctadecanoyl-sn-glycerol 3-phosphate | cytosol_0 | 2.7.1.107 | fig|1235835.3.peg.866 | -
Lysophospholipase L1 (2-acylglycerophosphoglycerol, n-C14:1) (periplasm) | H2O + 1-Acyl-sn-glycero-3-phosphoglycerol tetradec-7-enoyl ⇌ H+ + Glycerophosphoglycerol + tetradecenoate | cytosol_0 | 3.1.1.5 | fig|1235835.3.peg.1937 | -
Lysophospholipase L2 (2-acylglycerophosphoglycerol, n-C14:0) | H2O + 2-Acyl-sn-glycero-3-phosphoglycerol tetradecanoyl ⇌ H+ + Glycerophosphoglycerol + Myristic acid | cytosol_0 | 3.1.1.5 | fig|1235835.3.peg.1937 | -
Lysophospholipase L2 (2-acylglycerophosphoglycerol, n-C18:1) | H2O + 2-Acyl-sn-glycero-3-phosphoglycerol octadec-11-enoyl ⇌ H+ + Glycerophosphoglycerol + octadecenoate | cytosol_0 | 3.1.1.5 | fig|1235835.3.peg.1937 | -
Lysophospholipase L1 (2-acylglycerophosphoglycerol, n-C14:0) (periplasm) | H2O + 1-Acyl-sn-glycero-3-phosphoglycerol tetradecanoyl ⇌ H+ + Glycerophosphoglycerol + Myristic acid | cytosol_0 | 3.1.1.5 | fig|1235835.3.peg.1937 | -
Lysophospholipase L1 (2-acylglycerophosphoglycerol, n-C18:1) (periplasm) | H2O + 1-Acyl-sn-glycero-3-phosphoglycerol octadec-11-enoyl ⇌ H+ + Glycerophosphoglycerol + octadecenoate | cytosol_0 | 3.1.1.5 | fig|1235835.3.peg.1937 | -
Lysophospholipase L2 (2-acylglycerophosphoglycerol, n-C16:1) | H2O + 2-Acyl-sn-glycero-3-phosphoglycerol hexadec-9-enoyl ⇌ H+ + Glycerophosphoglycerol + hexadecenoate | cytosol_0 | 3.1.1.5 | fig|1235835.3.peg.1937 | -
fatty-acid--CoA ligase (hexadecenoate), peroxisomal | ATP + CoA + hexadecenoate → PPi + AMP + Hexadecenoyl-CoA | cytosol_0 | - | fig|1235835.3.peg.842 | -
Lysophospholipase L2 (2-acylglycerophosphoethanolamine, n-C16:1) | H2O + 2-Acyl-sn-glycero-3-phosphoethanolamine hexadec-9-enoyl ⇌ H+ + Glycerophosphoethanolamine + hexadecenoate | cytosol_0 | 3.1.1.5 | fig|1235835.3.peg.1937 | -
Lysophospholipase L1 (2-acylglycerophosphoethanolamine, n-C14:1) (periplasm) | H2O + 1-Acyl-sn-glycero-3-phosphoethanolamine tetradec-7-enoyl ⇌ H+ + Glycerophosphoethanolamine + tetradecenoate | cytosol_0 | 3.1.1.5 | fig|1235835.3.peg.1937 | -
fatty-acid--CoA ligase (octadecenoate) | ATP + CoA + octadecenoate → PPi + AMP + Octadecenoyl-CoA | cytosol_0 | - | fig|1235835.3.peg.842 | -
Deoxylimonate A-ring-lactonohydrolase | H2O + Deoxylimonate ⇌ H+ + Deoxylimononic acid D-ring-lactone | cytosol_0 | 3.1.1.46 | fig|1235835.3.peg.1937 | -
rxn03463 | CMP-N-acetylneuraminate + GT1a ⇌ CMP + H+ + GQ1 | cytosol_0 | 2.4.99.8 | fig|1235835.3.peg.1579 | -
Lactose galactohydrolase | H2O + LACT ⇌ D-Glucose + Galactose | cytosol_0 | 3.2.1.108, 3.2.1.23 | (fig|1235835.3.peg.2139 or fig|1235835.3.peg.2654) or (fig|1235835.3.peg.2139 or fig|1235835.3.peg.2654) | -
D-Glucose-1-phosphate:D-glucose-1-phosphate 6-phosphotransferase | 2 H+ + 2 Glucose-1-phosphate ⇌ D-Glucose + D-glucose-1,6-biphosphate | cytosol_0 | 2.7.1.41 | fig|1235835.3.peg.3305 or RefSeq.1235835.3.ASTA01000098.CDS.50671.51693.fwd or fig|1235835.3.peg.133 | -
D glucose aldose ketose isomerase | D-Glucose ⇌ D-Fructose | cytosol_0 | 5.3.1.5 | fig|1235835.3.peg.2354 or RefSeq.1235835.3.ASTA01000061.CDS.9254.10591.fwd or fig|1235835.3.peg.309 | -
ATP:D-fructose 6-phosphotransferase | ATP + D-Fructose ⇌ ADP + H+ + D-fructose-6-phosphate | cytosol_0 | 2.7.1.1, 2.7.1.4 | fig|1235835.3.peg.2038 | -
D mannose 6 phosphate aldose ketose isomerase | D-mannose-6-phosphate ⇌ D-fructose-6-phosphate | cytosol_0 | 5.3.1.8 | (fig|1235835.3.peg.924 or fig|1235835.3.peg.684) or RefSeq.1235835.3.ASTA01000018.CDS.28652.29620.rev | -
D glucose 6 phosphate aldose ketose isomerase | D-glucose-6-phosphate ⇌ D-fructose-6-phosphate | cytosol_0 | 5.3.1.9 | fig|1235835.3.peg.2354 or RefSeq.1235835.3.ASTA01000061.CDS.9254.10591.fwd or fig|1235835.3.peg.309 | -
Amylomaltase (maltohexaose) | Maltose + Maltohexaose ⇌ D-Glucose + Maltoheptaose | cytosol_0 | 2.4.1.25 | fig|1235835.3.peg.2566 | -
Gal beta1 3GalNAc beta1 4Gal beta1 4Glc beta1 1Cer galactohydrolase | H2O + GA1 ⇌ Galactose + GA2 | cytosol_0 | 3.2.1.23 | fig|1235835.3.peg.2139 or fig|1235835.3.peg.2654 | -
ATP:nucleoside-phosphate phosphotransferase | ATP + Nucleoside phosphate ⇌ ADP + NDP | cytosol_0 | 2.7.4.4 | fig|1235835.3.peg.1179 or RefSeq.1235835.3.ASTA01000020.CDS.32823.33437.fwd | -
2,6-dioxo-6-phenylhexanoate:NADP+ delta2-oxidoreductase | NADP + 2,6-Dioxo-6-phenylhexanoate ⇌ NADPH + H+ + 2,6-Dioxo-6-phenylhexa-3-enoate | cytosol_0 | 1.3.1.40 | fig|1235835.3.peg.192 | -
diacylglycerol kinase (n-C14:1) | ATP + 1,2-Diacyl-sn-glycerol ditetradec-7-enoyl ⇌ ADP + 1,2-ditetradec-7-enoyl-sn-glycerol 3-phosphate | cytosol_0 | 2.7.1.107 | fig|1235835.3.peg.866 | -
CDP-diacylglycerol synthetase (n-C14:1) | CTP + 1,2-ditetradec-7-enoyl-sn-glycerol 3-phosphate ⇌ PPi + H+ + CDP-1,2-ditetradec-7-enoylglycerol | cytosol_0 | 2.7.7.41 | fig|1235835.3.peg.1649 | -
ATP:branched-chain-fatty-acid 1-phosphotransferase | ATP + H+ + Isobutyrate ⇌ ADP + 2-Methylpropionyl phosphate | cytosol_0 | 2.7.2.14 | RefSeq.1235835.3.ASTA01000001.CDS.27673.28878.fwd | -
O3 acetyl L serine thiosulfate 2 amino 2 carboxyethyltransferase reducing L cysteine forming | H2S2O3 + O-Acetyl-L-serine + trdrd → Acetate + H+ + Sulfite + L-Cysteine + trdox | cytosol_0 | 2.5.1.47, 2.5.1.49 | fig|1235835.3.peg.1530 | -
citrate oxaloacetate lyase forming acetate from the pro S carboxymethyl group of citrate | Citrate ⇌ Acetate + Oxaloacetate | cytosol_0 | 4.1.3.6 | fig|1235835.3.peg.327 or fig|1235835.3.peg.328 or fig|1235835.3.peg.326 | -
alpha amino acid NAD oxidoreductase deaminating | H2O + NAD + alpha-Amino acid ⇌ NADH + NH3 + 2-Oxo acid | cytosol_0 | 1.4.1.1, 1.4.1.10, 1.4.1.12 | RefSeq.1235835.3.ASTA01000100.CDS.3488.4477.fwd | -
alpha amino acid NADP oxidoreductase deaminating | H2O + NADP + alpha-Amino acid ⇌ NADPH + NH3 + 2-Oxo acid | cytosol_0 | 1.4.1.1, 1.4.1.10, 1.4.1.12 | RefSeq.1235835.3.ASTA01000100.CDS.3488.4477.fwd | -
2C methyl D erythritol 2 4 cyclodiphosphate dehydratase | NADH + H+ + 2-C-methyl-D-erythritol2-4-cyclodiphosphate → H2O + NAD + 1-Hydroxy-2-methyl-2-butenyl 4-diphosphate | cytosol_0 | - | fig|1235835.3.peg.1652 | -
rxn03185 | CMP-N-acetylneuraminate + GD1a ⇌ CMP + H+ + GT1b | cytosol_0 | 2.4.99.8 | fig|1235835.3.peg.1579 | -
rxn02687 | NAD + (R)-Mandelate ⇌ NADH + H+ + Benzoylformate | cytosol_0 | 1.1.1.379, 1.2.1.- | fig|1235835.3.peg.1657 or RefSeq.1235835.3.ASTA01000031.CDS.268781.269860.rev | -
4-methyl-pentanoyl-ACP:malonyl-[acyl-carrier-protein] C-acyltransferase (decarboxylating) | Malonyl-acyl-carrierprotein- + 4-methyl-pentanoyl-ACP → CO2 + ACP + 6-methyl-3-oxo-heptanoyl-ACP | cytosol_0 | 2.3.1.0 | fig|1235835.3.peg.3239 and fig|1235835.3.peg.3242 | -
6-methyl-3-oxo-heptanoyl-ACP:NADP+ oxidoreductase | NADPH + H+ + 6-methyl-3-oxo-heptanoyl-ACP ⇌ NADP + 6-methyl-3-hydroxy-heptanoyl-ACP | cytosol_0 | 1.1.1.0 | fig|1235835.3.peg.452 or fig|1235835.3.peg.1622 or fig|1235835.3.peg.1879 or fig|1235835.3.peg.1626 or fig|1235835.3.peg.3241 or fig|1235835.3.peg.871 | -
reduced riboflavin NAD oxidoreductase | NADH + 2 H+ + Riboflavin ⇌ NAD + Reduced riboflavin | cytosol_0 | 1.5.1.30, 1.5.1.41 | fig|1235835.3.peg.558 | -
NAD kinase (dTTP) | NAD + TTP ⇌ NADP + H+ + dTDP | cytosol_0 | 2.7.1.23 | fig|1235835.3.peg.1583 | -
methionyl aminopeptidase | H2O + gly-pro-L → Glycine + L-Proline | cytosol_0 | - | fig|1235835.3.peg.3144 or fig|1235835.3.peg.751 | -
(S)-2-methylbutanoyl-CoA:oxygen 2,3-oxidoreductase | O2 + 2 2-Methylbutyryl-CoA → 2 H2O + 2 Tiglyl-CoA | cytosol_0 | 1.3.99.2 | RefSeq.1235835.3.ASTA01000031.CDS.58693.59832.rev or RefSeq.1235835.3.ASTA01000123.CDS.1853.2992.fwd | -
S-Adenosyl-L-methionine:3-hydroxyanthranilate 4-C-methyltransferase | S-Adenosyl-L-methionine + 3-Hydroxyanthranilate ⇌ S-Adenosyl-homocysteine + H+ + 3-Hydroxy-4-methylanthranilate | cytosol_0 | 2.1.1.97 | RefSeq.1235835.3.ASTA01000006.CDS.18403.19653.fwd | -
S-Adenosyl-L-methionine:(RS)-norcoclaurine 6-O-methyltransferase | S-Adenosyl-L-methionine + Norlaudanosoline ⇌ S-Adenosyl-homocysteine + H+ + 6-O-Methylnorlaudanosoline | cytosol_0 | 2.1.1.128 | RefSeq.1235835.3.ASTA01000100.CDS.12259.12990.fwd | -
S-Adenosyl-L-methionine:5-hydroxyfuranocoumarin O-methyltransferase | S-Adenosyl-L-methionine + 5-Hydroxyxanthotoxin ⇌ S-Adenosyl-homocysteine + H+ + Isopimpinellin | cytosol_0 | 2.1.1.69 | RefSeq.1235835.3.ASTA01000058.CDS.9166.9750.rev | -
S Adenosyl L methionine 3 phospho D glycerate carboxy lyase dimerizing lysine N6 methyltransferase | S-Adenosyl-L-methionine + [Ribulose-1,5-bisphosphate-carboxylase]-lysine ⇌ S-Adenosyl-homocysteine + H+ + [Ribulose-1,5-bisphosphate-carboxylase]-N6-methyl-L-lysine | cytosol_0 | 2.1.1.127 | RefSeq.1235835.3.ASTA01000100.CDS.9785.10435.fwd | -
S-Adenosyl-L-methionine:tRNA (guanine-N7-)-methyltransferase | S-Adenosyl-L-methionine + tRNA guanine ⇌ S-Adenosyl-homocysteine + tRNA containing N7-methylguanine | cytosol_0 | 2.1.1.33 | RefSeq.1235835.3.ASTA01000046.CDS.13854.15065.rev or RefSeq.1235835.3.ASTA01000032.CDS.39533.40180.fwd | -
S Adenosyl L methionine unsaturated phospholipid methyltransferase methenylating | S-Adenosyl-L-methionine + Phospholipid olefinic fatty acid ⇌ S-Adenosyl-homocysteine + H+ + Phospholipid methylene fatty acid | cytosol_0 | 2.1.1.16 | fig|1235835.3.peg.454 or fig|1235835.3.peg.1866 | -
FACOAL150(anteiso) | ATP + CoA + fa4 → PPi + AMP + fa4coa | cytosol_0 | 6.2.1.3 | fig|1235835.3.peg.842 | -
lactate oxidation | L-Lactate + Ubiquinone-8 → Pyruvate + Ubiquinol-8 | cytosol_0 | 1.1.2.3 | fig|1235835.3.peg.1105 or RefSeq.1235835.3.ASTA01000071.CDS.14612.15565.fwd or fig|1235835.3.peg.2609 or fig|1235835.3.peg.2186 | -
pyruvate ferredoxin oxidoreductase | CO2 + Acetyl-CoA + H+ + Reducedferredoxin ⇌ CoA + Pyruvate + Oxidizedferredoxin | cytosol_0 | 1.2.7.1 | fig|1235835.3.peg.3157 | -
O carbamoyl L serine ammonia lyase decarboxylating pyruvate forming | H2O + H+ + O-Carbamoyl-L-serine ⇌ CO2 + 2 NH3 + Pyruvate | cytosol_0 | 4.3.1.13 | RefSeq.1235835.3.ASTA01000035.CDS.21461.22567.fwd | -
2-Acetolactate pyruvate-lyase (carboxylating) | TPP + ALCTT ⇌ Pyruvate + 2-Hydroxyethyl-ThPP | cytosol_0 | 2.2.1.6 | fig|1235835.3.peg.1045 and fig|1235835.3.peg.1046 | -
(S)-2-Aceto-2-hydroxybutanoate pyruvate-lyase (carboxylating) | 2-Oxobutyrate + 2-Hydroxyethyl-ThPP ⇌ TPP + 2-Aceto-2-hydroxybutanoate | cytosol_0 | 2.2.1.6 | fig|1235835.3.peg.1045 and fig|1235835.3.peg.1046 | -
alpha,beta-Dihydroxyethyl-TPP:formaldehyde glycolaldehydetransferase | Formaldehyde + 2-(1,2-Dihydroxyethyl)-TPP ⇌ TPP + Glycerone | cytosol_0 | 2.2.1.3 | RefSeq.1235835.3.ASTA01000031.CDS.188028.189893.fwd | -
D xylulose 5 phosphate thiamin diphosphate glycolaldehydetransferase | TPP + D-Xylulose5-phosphate ⇌ Glyceraldehyde3-phosphate + 2-(1,2-Dihydroxyethyl)-TPP | cytosol_0 | 2.2.1.1, 2.2.1.3 | RefSeq.1235835.3.ASTA01000031.CDS.188028.189893.fwd | -
2-oxoglutarate synthase (rev) | CO2 + H+ + Succinyl-CoA + Reducedferredoxin ⇌ CoA + 2-Oxoglutarate + Oxidizedferredoxin | cytosol_0 | 1.2.7.3 | fig|1235835.3.peg.3363 or fig|1235835.3.peg.3365 or fig|1235835.3.peg.3364 | -
rxn11732 | NAD + 2-Hydroxyglutarate ⇌ NADH + 2-Oxoglutarate + H+ | cytosol_0 | 1.1.1.95 | RefSeq.1235835.3.ASTA01000006.CDS.97769.98710.fwd | -
(S)-alpha-hydroxyglutarate dehydrogenase | NAD + (S)-2-Hydroxyglutarate ⇌ NADH + 2-Oxoglutarate + H+ | cytosol_0 | 1.1.1.399, 1.1.1.95 | RefSeq.1235835.3.ASTA01000006.CDS.97769.98710.fwd | -